tetradecanoate biosynthesis (mitochondria) in Ectocarpus
Subsystem of phaeogem Ectocarpus sp2 MALE, a genome-scale metabolic model of Ectocarpus. It holds 25 reactions and 21 genes.

- an acetoacetyl-[acp] + NADPH + H+ → a (3R)-3-hydroxybutanoyl-[acp] + NADP+ in the cytosol. acetoacetyl-[acyl-carrier protein] reductase, encoded by (Ecto_sp2_M_contig164_4033_1) or (Ecto_sp2_M_contig5645_12300_1 and Ecto_sp2_M_contig11944_1490_1) or (Ecto_sp2_M_contig2157_6001_1) or (Ecto_sp2_M_contig644_13332_1) or (Ecto_sp2_M_contig11944_1490_1) or (Ecto_sp2_M_contig5645_12300_1) or (Ecto_sp2_M_contig1072_567_1) or (Ecto_sp2_M_contig5250_11757_1 and Ecto_sp2_M_contig164_4033_1) or (Ecto_sp2_M_contig1483_3280_1).
- a (3R)-3-hydroxybutanoyl-[acp] → H2O + a (2E)-but-2-enoyl-[acp] in the cytosol. (3R)-3-hydroxybutanoyl-[acyl-carrier-protein] hydratase, encoded by Ecto_sp2_M_contig587_12598_1.
- a (2E)-but-2-enoyl-[acp] + NADPH + H+ → a butanoyl-[acp] + NADP+ in the cytosol. crotonyl-[acyl-carrier protein] reductase (NADP), encoded by Ecto_sp2_M_contig34_8874_1.
- a butanoyl-[acp] + malonyl-CoA + H+ → CO2 + CoA + a 3-oxohexanoyl-[acp] in the cytosol. 3-oxo-hexanoyl-[acyl-carrier protein] synthase, encoded by (Ecto_sp2_M_contig9303_16240_1 and Ecto_sp2_M_contig12303_1713_1) or (Ecto_sp2_M_contig2642_7319_1) or (Ecto_sp2_M_contig1036_295_1) or (Ecto_sp2_M_contig11904_1461_1 and Ecto_sp2_M_contig8779_15755_1 and Ecto_sp2_M_contig12303_1713_1 and Ecto_sp2_M_contig9151_16096_1 and Ecto_sp2_M_contig9303_16240_1) or (Ecto_sp2_M_contig5183_11658_1).
- a 3-oxohexanoyl-[acp] + NADPH + H+ → a (3R)-3-hydroxyhexanoyl-[acp] + NADP+ in the cytosol. 3-hydroxyhexanoyl-[acyl-carrier protein] reductase, encoded by (Ecto_sp2_M_contig164_4033_1) or (Ecto_sp2_M_contig1072_567_1) or (Ecto_sp2_M_contig5645_12300_1) or (Ecto_sp2_M_contig2157_6001_1) or (Ecto_sp2_M_contig644_13332_1) or (Ecto_sp2_M_contig5645_12300_1 and Ecto_sp2_M_contig11944_1490_1) or (Ecto_sp2_M_contig11944_1490_1) or (Ecto_sp2_M_contig5250_11757_1 and Ecto_sp2_M_contig164_4033_1) or (Ecto_sp2_M_contig1483_3280_1).
- a (3R)-3-hydroxyhexanoyl-[acp] → a (2E)-hex-2-enoyl-[acp] + H2O in the cytosol. (3R)-3-Hydroxybutanoyl-[acyl-carrier-protein] hydro-lyase, encoded by Ecto_sp2_M_contig587_12598_1.
- a (2E)-hex-2-enoyl-[acp] + NADPH + H+ → a hexanoyl-[acp] + NADP+ in the cytosol. trans hex-2-enoyl-[acp] reductase, encoded by Ecto_sp2_M_contig34_8874_1.
- a hexanoyl-[acp] + malonyl-CoA + H+ → a 3-oxooctanoyl-[acp] + CO2 + CoA in the cytosol. 3-oxo-octanoyl-[acyl-carrier protein] synthase, encoded by (Ecto_sp2_M_contig11904_1461_1 and Ecto_sp2_M_contig8779_15755_1 and Ecto_sp2_M_contig12303_1713_1 and Ecto_sp2_M_contig9151_16096_1 and Ecto_sp2_M_contig9303_16240_1) or (Ecto_sp2_M_contig5183_11658_1) or (Ecto_sp2_M_contig2642_7319_1) or (Ecto_sp2_M_contig1036_295_1) or (Ecto_sp2_M_contig9303_16240_1 and Ecto_sp2_M_contig12303_1713_1).
- a 3-oxooctanoyl-[acp] + NADPH + H+ → a (3R)-3-hydroxyoctanoyl-[acp] + NADP+ in the cytosol. 3-oxo-octanoyl-[acyl-carrier protein] reductase, encoded by (Ecto_sp2_M_contig164_4033_1) or (Ecto_sp2_M_contig5645_12300_1 and Ecto_sp2_M_contig11944_1490_1) or (Ecto_sp2_M_contig11944_1490_1) or (Ecto_sp2_M_contig5645_12300_1) or (Ecto_sp2_M_contig1072_567_1) or (Ecto_sp2_M_contig5250_11757_1 and Ecto_sp2_M_contig164_4033_1) or (Ecto_sp2_M_contig2157_6001_1) or (Ecto_sp2_M_contig644_13332_1) or (Ecto_sp2_M_contig1483_3280_1).
- a (3R)-3-hydroxyoctanoyl-[acp] → a (2E)-oct-2-enoyl-[acp] + H2O in the cytosol. (3R)-3-hydroxyoctanoyl-[acyl-carrier protein] hydro-lyase (oct-2-enoyl-[acyl-carrier protein]-forming), encoded by Ecto_sp2_M_contig587_12598_1.
- a (2E)-oct-2-enoyl-[acp] + NADPH + H+ → an octanoyl-[acp] + NADP+ in the cytosol. trans oct-2-enoyl-[acyl-carrier protein] reductase, encoded by Ecto_sp2_M_contig34_8874_1.
- an octanoyl-[acp] + malonyl-CoA + H+ → a 3-oxodecanoyl-[acp] + CO2 + CoA in the cytosol. 3-oxo-decanoyl-[acyl-carrier protein] synthase, encoded by (Ecto_sp2_M_contig9303_16240_1 and Ecto_sp2_M_contig12303_1713_1) or (Ecto_sp2_M_contig2642_7319_1) or (Ecto_sp2_M_contig1036_295_1) or (Ecto_sp2_M_contig11904_1461_1 and Ecto_sp2_M_contig8779_15755_1 and Ecto_sp2_M_contig12303_1713_1 and Ecto_sp2_M_contig9151_16096_1 and Ecto_sp2_M_contig9303_16240_1) or (Ecto_sp2_M_contig5183_11658_1).
- a 3-oxodecanoyl-[acp] + NADPH + H+ → a (3R)-3-hydroxydecanoyl-[acp] + NADP+ in the cytosol. 3-oxo-decanoyl-[acyl-carrier protein] reductase, encoded by (Ecto_sp2_M_contig11944_1490_1) or (Ecto_sp2_M_contig5645_12300_1) or (Ecto_sp2_M_contig1072_567_1) or (Ecto_sp2_M_contig5250_11757_1 and Ecto_sp2_M_contig164_4033_1) or (Ecto_sp2_M_contig164_4033_1) or (Ecto_sp2_M_contig2157_6001_1) or (Ecto_sp2_M_contig644_13332_1) or (Ecto_sp2_M_contig5645_12300_1 and Ecto_sp2_M_contig11944_1490_1) or (Ecto_sp2_M_contig1483_3280_1).
- a (3R)-3-hydroxydecanoyl-[acp] → a (2E)-dec-2-enoyl-[acp] + H2O in the cytosol. (3R)-3-hydroxydecanoyl-[acyl-carrier protein] hydro-lyase, encoded by Ecto_sp2_M_contig587_12598_1.
- a (2E)-dec-2-enoyl-[acp] + NADPH + H+ → a decanoyl-[acp] + NADP+ in the cytosol. trans-Δ2-decenoyl-[acp]reductase, encoded by Ecto_sp2_M_contig34_8874_1.
- H+ + a decanoyl-[acp] + malonyl-CoA → a 3-oxododecanoyl-[acp] + CO2 + CoA in the cytosol. 3-oxo-dodecanoyl-[acyl-carrier protein] synthase, encoded by (Ecto_sp2_M_contig9303_16240_1 and Ecto_sp2_M_contig12303_1713_1) or (Ecto_sp2_M_contig2642_7319_1) or (Ecto_sp2_M_contig1036_295_1) or (Ecto_sp2_M_contig11904_1461_1 and Ecto_sp2_M_contig8779_15755_1 and Ecto_sp2_M_contig12303_1713_1 and Ecto_sp2_M_contig9151_16096_1 and Ecto_sp2_M_contig9303_16240_1) or (Ecto_sp2_M_contig5183_11658_1).
- a 3-oxododecanoyl-[acp] + NADPH + H+ → a (3R)-3-hydroxydodecanoyl-[acp] + NADP+ in the cytosol. 3-oxo-dodecanoyl-[acyl-carrier protein] reductase, encoded by (Ecto_sp2_M_contig1072_567_1) or (Ecto_sp2_M_contig11944_1490_1) or (Ecto_sp2_M_contig5645_12300_1) or (Ecto_sp2_M_contig164_4033_1) or (Ecto_sp2_M_contig5645_12300_1 and Ecto_sp2_M_contig11944_1490_1) or (Ecto_sp2_M_contig2157_6001_1) or (Ecto_sp2_M_contig644_13332_1) or (Ecto_sp2_M_contig5250_11757_1 and Ecto_sp2_M_contig164_4033_1) or (Ecto_sp2_M_contig1483_3280_1).
- a (3R)-3-hydroxydodecanoyl-[acp] → a (2E)-dodec-2-enoyl-[acp] + H2O in the cytosol. (3R)-3-Hydroxybutanoyl-[acyl-carrier-protein] hydro-lyase, encoded by Ecto_sp2_M_contig587_12598_1.
- a (2E)-dodec-2-enoyl-[acp] + NADPH + H+ → a dodecanoyl-[acp] + NADP+ in the cytosol. trans dodec-2-enoyl-[acyl-carrier protein] reductase, encoded by Ecto_sp2_M_contig34_8874_1.
- a dodecanoyl-[acp] + H2O → a soluble [acyl-carrier protein] + laurate + H+ in the cytosol. Dodecanoyl-[acyl-carrier-protein] hydrolase, encoded by (Ecto_sp2_M_contig6875_13856_1) or (Ecto_sp2_M_contig9583_16488_1) or (Ecto_sp2_M_contig311_8349_1) or (Ecto_sp2_M_contig311_8349_1 and Ecto_sp2_M_contig9583_16488_1).
- a dodecanoyl-[acp] + malonyl-CoA + H+ → a 3-oxotetradecanoyl-[acp] + CO2 + CoA in the cytosol. 3-oxo-meristoyl-[acyl-carrier protein] synthase, encoded by (Ecto_sp2_M_contig9303_16240_1 and Ecto_sp2_M_contig12303_1713_1) or (Ecto_sp2_M_contig2642_7319_1) or (Ecto_sp2_M_contig1036_295_1) or (Ecto_sp2_M_contig11904_1461_1 and Ecto_sp2_M_contig8779_15755_1 and Ecto_sp2_M_contig12303_1713_1 and Ecto_sp2_M_contig9151_16096_1 and Ecto_sp2_M_contig9303_16240_1) or (Ecto_sp2_M_contig5183_11658_1).
- a 3-oxotetradecanoyl-[acp] + NADPH + H+ → a (3R)-3-hydroxytetradecanoyl-[acp] + NADP+ in the cytosol. 3-oxo-meristoyl-[acyl-carrier protein] reductase, encoded by (Ecto_sp2_M_contig11944_1490_1) or (Ecto_sp2_M_contig5645_12300_1) or (Ecto_sp2_M_contig1072_567_1) or (Ecto_sp2_M_contig5250_11757_1 and Ecto_sp2_M_contig164_4033_1) or (Ecto_sp2_M_contig164_4033_1) or (Ecto_sp2_M_contig5645_12300_1 and Ecto_sp2_M_contig11944_1490_1) or (Ecto_sp2_M_contig2157_6001_1) or (Ecto_sp2_M_contig644_13332_1) or (Ecto_sp2_M_contig1483_3280_1).
- a (3R)-3-hydroxytetradecanoyl-[acp] → a (2E)-tetradec-2-enoyl-[acp] + H2O in the cytosol. (3R)-3-Hydroxypalmitoyl-[acyl-carrier-protein] hydro-lyase, encoded by Ecto_sp2_M_contig587_12598_1.
- a (2E)-tetradec-2-enoyl-[acp] + NADPH + H+ → a myristoyl-[acp] + NADP+ in the cytosol. trans tetradec-2-enoyl-[acyl-carrier-protein] reductase, encoded by Ecto_sp2_M_contig34_8874_1.
- a myristoyl-[acp] + H2O → a soluble [acyl-carrier protein] + tetradecanoate + H+ in the cytosol. myristoyl-ACP hydrolase activity, encoded by (Ecto_sp2_M_contig9583_16488_1) or (Ecto_sp2_M_contig6875_13856_1) or (Ecto_sp2_M_contig311_8349_1) or (Ecto_sp2_M_contig311_8349_1 and Ecto_sp2_M_contig9583_16488_1).